Pathway: Flagellar assembly - Buchnera aphidicola (Aphis glycines)
KEGG pathway baph02040
Organism: Buchnera aphidicola (Aphis glycines) (Prokaryotes > Bacteria > Enterobacteria > Buchnera)
Derived from the reference map by orthology, which does not show that the pathway is active here.
Class: Cellular Processes > Cell motility

Genes:
- IX46_00375: flagellar hook-basal body protein FliE [K02408]
- IX46_00380: flagellar M-ring protein FliF [K02409]
- IX46_00385: flagellar motor switch protein FliG [K02410]
- IX46_00390: hypothetical protein [K02411]
- fliI (IX46_00395): ATP synthase [K02412; EC 7.4.2.8]
- IX46_00400: hypothetical protein [K02413]
- IX46_00410: hypothetical protein [K02416]
- IX46_00415: hypothetical protein [K02417]
- fliP (IX46_00420): flagellar biosynthesis protein flip [K02419]
- IX46_00425: flagellar biosynthetic protein FliQ [K02420]
- fliR (IX46_00430): flagellar biosynthesis protein FliR [K02421]
- IX46_01270: flagellar biosynthesis protein FlhA [K02400]
- flhB (IX46_01265): flagellar biosynthesis protein FlhB [K02401]
- IX46_01740: flagellar basal body P-ring biosynthesis protein FlgA [K02386]
- IX46_01745: flagellar basal-body rod protein FlgB [K02387]
- flgC (IX46_01750): flagellar basal body rod protein FlgC [K02388]
- IX46_01755: flagellar hook capping protein FlgD [K02389]
- IX46_01760: flagellar hook protein FlgE [K02390]
- flgF (IX46_01765): flagellar basal body rod protein FlgF [K02391]
- flgG (IX46_01770): flagellar basal body rod protein FlgG [K02392]
- flgH (IX46_01775): flagellar basal body L-ring protein [K02393]
- flgI (IX46_01780): flagellar basal body P-ring biosynthesis protein FlgA [K02394]
- IX46_01785: flagellar rod assembly protein FlgJ [K02395]
- IX46_01790: flagellar hook protein [K02396]
- IX46_01735: hypothetical protein [K02399]
- IX46_00285: RNA polymerase sigma factor RpoD [K03086]
